KEGG-2 (Salb-GEM): Reactions with no subsystem (part 1 of 2)
Organism: Streptomyces albus J1074
197 reactions and 256 genes.

- H2O + Cellobiose ⇌ 2 beta-D-Glucose in the system. cellobiose glucohydrolase (EC 3.2.1.21), encoded by WP_003950380.1 or WP_015507853.1 or WP_003946778.1 or WP_015507759.1 or WP_003947872.1 or WP_003952189.1. Included by getKEGGModelFromOrganism (using HMMs)
- H2O + 3-Ketolactose ⇌ beta-D-Glucose + 3-Keto-beta-D-galactose in the system. 3-Ketolactose galactohydrolase (EC 3.2.1.23), encoded by WP_015506823.1 or WP_015507144.1. Included by getKEGGModelFromOrganism (using HMMs)
- Carbonic acid ⇌ H2O + CO2 in the system. carbonate hydro-lyase (carbon-dioxide-forming); (EC 4.2.1.1), encoded by WP_015507462.1 or WP_003949845.1. Included by getKEGGModelFromOrganism (using HMMs)
- H2O + Adenosine 3',5'-bisphosphate ⇌ Orthophosphate + AMP in the system. adenosine-3',5'-bisphosphate 3'-phosphohydrolase (EC 3.1.3.7, 3.1.3.97), encoded by WP_003950701.1. Included by getKEGGModelFromOrganism (using HMMs)
- Citrate ⇌ Acetate + Oxaloacetate in the system. citrate oxaloacetate-lyase (forming acetate from the pro-S carboxymethyl group of citrate); (EC 4.1.3.6), encoded by WP_003951894.1 or WP_008415931.1. Included by getKEGGModelFromOrganism (using HMMs)
- O-Acetyl-L-serine + Hydrogen selenide ⇌ Acetate + L-Selenocysteine in the system. O3-Acetyl-L-serine acetate-lyase (adding hydrogen sulfide) (EC 2.5.1.47), encoded by WP_003952280.1. Included by getKEGGModelFromOrganism (using HMMs)
- H+ + Thiosulfate + Thioredoxin + O-Acetyl-L-serine ⇌ Acetate + Sulfite + L-Cysteine + Thioredoxin disulfide in the system. O3-acetyl-L-serine:thiosulfate 2-amino-2-carboxyethyltransferase (reducing, L-cysteine-forming); (EC 2.5.1.47, 2.5.1.49), encoded by WP_003952280.1 or WP_003951480.1. Included by getKEGGModelFromOrganism (using HMMs)
- O-Acetyl-L-homoserine + L-Selenocysteine ⇌ Acetate + L-Selenocystathionine in the system. O-Acetylhomoserine succinate-lyase (adding cysteine) (EC 2.5.1.48), encoded by WP_003948335.1 or WP_015507527.1. Included by getKEGGModelFromOrganism (using HMMs)
- H2O + L-Selenocystathionine ⇌ Ammonia + 2-Oxobutanoate + L-Selenocysteine in the system. Selenocystathionine Lysteine-lyase (deaminating) (EC 4.4.1.1), encoded by WP_003948335.1 or WP_015507527.1. Included by getKEGGModelFromOrganism (using HMMs)
- 2-Oxobutanoate + 2-(alpha-Hydroxyethyl)thiamine diphosphate ⇌ Thiamin diphosphate + (S)-2-Aceto-2-hydroxybutanoate in the system. (S)-2-Aceto-2-hydroxybutanoate pyruvate-lyase (carboxylating) (EC 2.2.1.6), encoded by WP_003951027.1 or WP_003948151.1 or WP_003951994.1 or WP_003951028.1. Included by getKEGGModelFromOrganism (using HMMs)
- Thiamin diphosphate + 2-Acetolactate ⇌ Pyruvate + 2-(alpha-Hydroxyethyl)thiamine diphosphate in the system. 2-Acetolactate pyruvate-lyase (carboxylating) (EC 2.2.1.6), encoded by WP_003951027.1 or WP_003948151.1 or WP_003951994.1 or WP_003951028.1. Included by getKEGGModelFromOrganism (using HMMs)
- NAD+ + CoA + Pyruvate ⇌ NADH + CO2 + Acetyl-CoA + H+ in the system. pyruvate:NAD+ 2-oxidoreductase (CoA-acetylating); (EC 1.2.4.1, 1.8.1.4, 2.3.1.12), encoded by WP_015507559.1 or WP_106428979.1 or WP_003949324.1 or WP_003949323.1 or WP_003949310.1 or WP_003951744.1 or WP_008405484.1 or WP_003947678.1 or WP_008409647.1 or WP_003951668.1 or WP_008411127.1 or WP_003947675.1 or WP_003946713.1 or WP_015507560.1 or WP_015507555.1. Included by getKEGGModelFromOrganism (using HMMs)
- Acetyl-CoA + Carboxybiotin-carboxyl-carrier protein ⇌ Malonyl-CoA + Holo-[carboxylase] in the system. carboxybiotin-carboxyl-carrier-protein:acetyl-CoA carboxytransferase (EC 2.1.3.15), encoded by WP_015507441.1 or WP_003948349.1 or WP_003951066.1. Included by getKEGGModelFromOrganism (using HMMs)
- 5 Malonyl-CoA ⇌ H2O + 5 CoA + 5 CO2 + 1,3,6,8-Naphthalenetetrol in the system. malonyl-CoA C-acyl transferase (1,3,6,8-tetrahydroxynaphthalene forming) (EC 2.3.1.233), encoded by WP_003946584.1. Included by getKEGGModelFromOrganism (using HMMs)
- 16 NADPH + 16 H+ + 8 Malonyl-CoA + 4-Hydroxybenzoyl-[acp] ⇌ 8 H2O + 16 NADP+ + 8 CoA + 8 CO2 + 17-(4-Hydroxyphenyl)heptadecanoyl-[acp] in the system. malonyl-CoA:4-hydroxybenzoyl-[4-hydroxyphenylalkanoate synthase] malonyltransferase (4-hydroxyphenylalkanoate-forming) (EC 2.3.1.261), encoded by WP_015508323.1 or WP_015508322.1 or WP_015508325.1 or WP_015508324.1 or WP_050777426.1 or WP_015508328.1 or WP_015506675.1 or WP_015508348.1 or WP_015508346.1 or WP_003952144.1 or WP_003946497.1. Included by getKEGGModelFromOrganism (using HMMs)
- 18 NADPH + 18 H+ + 9 Malonyl-CoA + 4-Hydroxybenzoyl-[acp] ⇌ 9 H2O + 18 NADP+ + 9 CoA + 9 CO2 + 19-(4-Hydroxyphenyl)nonadecanoyl-[acp] in the system. malonyl-CoA:4-hydroxybenzoyl-[4-hydroxyphenylalkanoate synthase] malonyltransferase (4-hydroxyphenylalkanoate-forming) (EC 2.3.1.261), encoded by WP_015508323.1 or WP_015508322.1 or WP_015508325.1 or WP_015508324.1 or WP_050777426.1 or WP_015508328.1 or WP_015506675.1 or WP_015508348.1 or WP_015508346.1 or WP_003952144.1 or WP_003946497.1. Included by getKEGGModelFromOrganism (using HMMs)
- ATP + HCO3- + Holo-[carboxylase] ⇌ ADP + Orthophosphate + Carboxybiotin-carboxyl-carrier protein in the system. biotin-carboxyl-carrier-protein:carbon-dioxide ligase (ADP-forming) (EC 6.3.4.14), encoded by WP_003948167.1 or WP_015507331.1 or WP_003948354.1. Included by getKEGGModelFromOrganism (using HMMs)
- Pyruvate + Enzyme N6-(lipoyl)lysine ⇌ CO2 + [Dihydrolipoyllysine-residue acetyltransferase] S-acetyldihydrolipoyllysine in the system. pyruvate:[dihydrolipoyllysine-residue acetyltransferase]-lipoyllysine 2-oxidoreductase (decarboxylating, acceptor-acetylating) (EC 1.2.4.1), encoded by WP_015507559.1 or WP_106428979.1 or WP_003949324.1 or WP_003949323.1 or WP_003949310.1 or WP_003951744.1 or WP_008405484.1 or WP_003947678.1 or WP_008409647.1. Included by getKEGGModelFromOrganism (using HMMs)
- Thiamin diphosphate + (S)-2-Acetolactate ⇌ Pyruvate + 2-(alpha-Hydroxyethyl)thiamine diphosphate in the system. (S)-2-Acetolactate pyruvate-lyase (carboxylating) (EC 2.2.1.6), encoded by WP_003951027.1 or WP_003948151.1 or WP_003951994.1 or WP_003951028.1. Included by getKEGGModelFromOrganism (using HMMs)
- H2O + Dehydroalanine ⇌ Ammonia + Pyruvate in the system. 2-aminoacrylate aminohydrolase, no gene assigned. Included by getKEGGModelFromOrganism (using HMMs). Spontaneous reaction
- H2O + 2-Iminopropanoate ⇌ Ammonia + Pyruvate in the system. 2-iminopropanoate aminohydrolase (EC 3.5.99.10, 4.3.1.17), no gene assigned. Included by getKEGGModelFromOrganism (using HMMs). Spontaneous reaction
- H2O + 2-Aminobut-2-enoate ⇌ Ammonia + 2-Oxobutanoate in the system. 2-Aminobut-2-enoate aminohydrolase (spontaneous), no gene assigned. Included by getKEGGModelFromOrganism (using HMMs). Spontaneous reaction
- H2O + 2-Iminobutanoate ⇌ Ammonia + 2-Oxobutanoate in the system. 2-iminobutanoate aminohydrolase (EC 3.5.99.10, 4.3.1.19), no gene assigned. Included by getKEGGModelFromOrganism (using HMMs). Spontaneous reaction
- L-Serine + Selenohomocysteine ⇌ H2O + L-Selenocystathionine in the system. L-Serine hydro-lyase (adding homocysteine) (EC 4.2.1.22), encoded by WP_003950369.1. Included by getKEGGModelFromOrganism (using HMMs)
- H2O + S-Sulfinatoglutathione ⇌ Glutathione + Sulfite in the system. R11947 (EC 1.13.11.18), no gene assigned. Included by getKEGGModelFromOrganism (using HMMs). Spontaneous reaction
- Glutathione + Indole-3-acetaldoxime N-oxide ⇌ H2O + S-[(E)-N-Hydroxy(indol-3-yl)acetimidoyl]-L-glutathione in the system. R11736 (EC 1.14.14.45), no gene assigned. Included by getKEGGModelFromOrganism (using HMMs). Spontaneous reaction
- Glutathione + 1-aci-Nitro-2-phenylethane ⇌ H2O + S-[(Z)-N-Hydroxy(phenyl)acetimidoyl]-L-glutathione in the system. R11739 (EC 1.14.14.45), no gene assigned. Included by getKEGGModelFromOrganism (using HMMs). Spontaneous reaction
- Succinate + Cystathionine ⇌ L-Cysteine + O-Succinyl-L-homoserine in the system. O-Succinyl-L-homoserine succinate-lyase (adding cysteine) (EC 2.5.1.48), encoded by WP_003948335.1 or WP_015507527.1. Included by getKEGGModelFromOrganism (using HMMs)
- H2O + [Sulfur-carrier protein]-Gly-Gly-L-Cys ⇌ L-Cysteine + Sulfur-carrier protein in the system. [CysO sulfur-carrier protein]-L-cysteine carboxypeptidase (EC 3.13.1.6), encoded by WP_003950561.1. Included by getKEGGModelFromOrganism (using HMMs)
- L-Cysteine + [Protein]-L-cysteine ⇌ L-Alanine + [Protein]-S-sulfanyl-L-cysteine in the system. L-cysteine:sulfur-acceptor sulfurtransferase (EC 2.8.1.7), encoded by WP_003951001.1 or WP_015508013.1 or WP_008406098.1 or WP_003951764.1 or WP_003947643.1. Included by getKEGGModelFromOrganism (using HMMs)
- [Protein]-L-cysteine + [Enzyme]-S-sulfanylcysteine ⇌ [Enzyme]-cysteine + [Protein]-S-sulfanyl-L-cysteine in the system. [enzyme]-S-sulfanylcysteine:sulfur-acceptor sulfurtransferase (EC 2.8.1.7), encoded by WP_003951001.1 or WP_015508013.1. Included by getKEGGModelFromOrganism (using HMMs)
- ATP + tRNA uridine + [Enzyme]-S-sulfanylcysteine ⇌ Diphosphate + AMP + [Enzyme]-cysteine + tRNA containing 2-thiouridine in the system. [enzyme]-S-sulfanylcysteine:tRNA-uridine sulfurtransferase (ATP-hydrolysing) (EC 2.8.1.13), encoded by WP_003951003.1. Included by getKEGGModelFromOrganism (using HMMs). Incomplete reaction
- Reduced acceptor + Glycine + Folinic acid + tRNA containing 2-thiouridine ⇌ H2O + Acceptor + Tetrahydrofolate + tRNA containing 5-carboxymethylaminomethyl-2-thiouridine in the system. tRNA uridine 5-carboxymethylaminomethyl modification, encoded by WP_003947322.1. Included by getKEGGModelFromOrganism (using HMMs). Incomplete reaction
- 4 Acceptor + beta-Carotene ⇌ 4 Reduced acceptor + Isorenieratene in the system. beta-carotene:acceptor oxidoreductase/methyltranferase (phi-ring forming) (EC 1.3.99.39), encoded by WP_003946699.1. Included by getKEGGModelFromOrganism (using HMMs)
- 3 Acceptor + 15-cis-Phytoene ⇌ 3 Reduced acceptor + all-trans-Neurosporene in the system. 15-cis-phytoene:acceptor oxidoreductase (neurosporene-forming) (EC 1.3.99.28), encoded by WP_015508272.1 or WP_003947598.1. Included by getKEGGModelFromOrganism (using HMMs)
- 4 Oxygen + 5 Reduced acceptor + Heme ⇌ 4 H2O + 5 Acceptor + Formaldehyde + Fe2+ + 15-Oxo-beta-bilirubin in the system. protoheme,hydrogen-donor:oxygen oxidoreductase (beta-methene-oxidizing, hydroxylating) (EC 1.14.99.48), encoded by WP_003951899.1 or WP_010641402.1 or WP_003950013.1 or WP_015507585.1 or WP_015506708.1 or WP_003951651.1. Included by getKEGGModelFromOrganism (using HMMs)
- Acceptor + 2 6-Iminocyclohexa-2,4-dienone ⇌ Reduced acceptor + 2-Aminophenoxazin-3-one in the system. 6-iminocyclohexa-2,4-dienone oxidoreductase (dimerizing) (EC 1.10.3.4), no gene assigned. Included by getKEGGModelFromOrganism (using HMMs). Spontaneous, incomplete reaction
- Reduced acceptor + 2-(Hydroxysulfanyl)hercynine ⇌ H2O + Acceptor + Ergothioneine in the system. R11865 (EC 4.4.1.36), no gene assigned. Included by getKEGGModelFromOrganism (using HMMs). Spontaneous reaction
- Hydrogen peroxide + Methanol ⇌ 2 H2O + Formaldehyde in the system. methanol:hydrogen-peroxide oxidoreductase (EC 1.11.1.6, 1.11.1.7, 1.11.1.21), encoded by WP_003947889.1 or WP_003950749.1 or WP_003951706.1 or WP_003948248.1 or WP_003950408.1. Included by getKEGGModelFromOrganism (using HMMs)
- Formaldehyde + Mycothiol ⇌ S-(Hydroxymethyl)mycothiol in the system. RXN-6581, no gene assigned. Included by getKEGGModelFromOrganism (using HMMs). Spontaneous reaction
- NAD+ + S-(Hydroxymethyl)mycothiol ⇌ NADH + H+ + S-Formylmycothiol in the system. S-(hydroxymethyl)mycothiol:NAD+ oxidoreductase (EC 1.1.1.306), encoded by WP_003946786.1 or WP_003947267.1 or WP_015508313.1. Included by getKEGGModelFromOrganism (using HMMs)
- H2O + NAD+ + S-(Hydroxymethyl)mycothiol ⇌ NADH + Formate + H+ + Mycothiol in the system. S-(hydroxymethyl)mycothiol:NAD+ oxidoreductase (EC 1.1.1.306), encoded by WP_003946786.1 or WP_003947267.1 or WP_015508313.1. Included by getKEGGModelFromOrganism (using HMMs)
- 2 S-Adenosyl-L-methionine + Heme + 2 Reduced flavodoxin ⇌ S-Adenosyl-L-homocysteine + L-Methionine + 2 Oxidized flavodoxin + 5'-Deoxyadenosine + Fe2+ + Anaerobilin in the system. S-adenosyl-L-methionine:protoheme C-methyltransferase (anaerobilin-producing) (EC 2.1.1.342), encoded by WP_015507904.1. Included by getKEGGModelFromOrganism (using HMMs)
- S-Adenosyl-L-methionine + tRNA guanine ⇌ S-Adenosyl-L-homocysteine + tRNA containing N1-methylguanine in the system. S-adenosyl-L-methionine:tRNA guanine N1-methyltransferase; (EC 2.1.1.228), encoded by WP_015507031.1. Included by getKEGGModelFromOrganism (using HMMs)
- S-Adenosyl-L-methionine + Demethylmenaquinol ⇌ S-Adenosyl-L-homocysteine + Menaquinol in the system. S-adenosyl-L-methione:demethylmenaquinol methyltransferase (EC 2.1.1.163), encoded by WP_003948741.1. Included by getKEGGModelFromOrganism (using HMMs)
- 2 S-Adenosyl-L-methionine + tRNA containing 6-isopentenyladenosine + Sulfur donor ⇌ S-Adenosyl-L-homocysteine + L-Methionine + 5'-Deoxyadenosine + 2-Methylthio-N6-dimethylallyladenine in tRNA in the system. tRNA (N6-dimethylallyladenosine):sulfur-donor,S-adenosyl-L-methionine C2-methylthiotransferase (EC 2.8.4.3), encoded by WP_015506993.1. Included by getKEGGModelFromOrganism (using HMMs)
- S-Adenosyl-L-methionine + 2-Thio-N6-dimethylallyladenine in tRNA ⇌ S-Adenosyl-L-homocysteine + 2-Methylthio-N6-dimethylallyladenine in tRNA in the system. R10647 (EC 2.8.4.3), encoded by WP_015506993.1. Included by getKEGGModelFromOrganism (using HMMs)
- 2 S-Adenosyl-L-methionine + Sulfur donor + [Ribosomal protein S12]-L-aspartate ⇌ S-Adenosyl-L-homocysteine + L-Methionine + 5'-Deoxyadenosine + [Ribosomal protein S12]-3-methylthioaspartate in the system. [ribosomal protein S12]-L-aspartate:sulfur-donor,S-adenosyl-L-methionine C3-methylthiotransferase (EC 2.8.4.4), encoded by WP_003951228.1. Included by getKEGGModelFromOrganism (using HMMs)
- S-Adenosyl-L-methionine + Protein glutamine ⇌ S-Adenosyl-L-homocysteine + Protein N5-methyl-L-glutamine in the system. S-adenosyl-L-methionine:[protein]-L-glutamine (N5-glutamine)-methyltransferase (EC 2.1.1.297, 2.1.1.298), encoded by WP_008409324.1 or WP_015507060.1. Included by getKEGGModelFromOrganism (using HMMs)
- S-Adenosyl-L-methionine + tRNA containing 6-isopentenyladenosine + Sulfur donor ⇌ L-Methionine + 5'-Deoxyadenosine + 2-Thio-N6-dimethylallyladenine in tRNA in the system. R10646 (EC 2.8.4.3), encoded by WP_015506993.1. Included by getKEGGModelFromOrganism (using HMMs)
- NADP+ + Thioredoxin ⇌ NADPH + H+ + Thioredoxin disulfide in the system. NADPH:oxidized-thioredoxin oxidoreductase (EC 1.8.1.9), encoded by WP_003949384.1. Included by getKEGGModelFromOrganism (using HMMs)
- Diphosphate + D-Fructose 6-phosphate ⇌ Orthophosphate + D-Fructose 1,6-bisphosphate in the system. diphosphate:D-fructose-6-phosphate 1-phosphotransferase (EC 2.7.1.90), encoded by WP_003946794.1 or WP_003950939.1. Included by getKEGGModelFromOrganism (using HMMs)
- H2O + Sucrose ⇌ alpha-D-Glucose + beta-D-Fructose in the system. sucrose alpha-glucohydrolase (EC 3.2.1.20, 3.2.1.26, 3.2.1.48), encoded by WP_003947729.1 or WP_015506861.1. Included by getKEGGModelFromOrganism (using HMMs)
- H2O + Sucrose (G00370) ⇌ alpha-D-Glucose + beta-D-Fructose in the system. R06088 (EC 3.2.1.20, 3.2.1.26, 3.2.1.48), encoded by WP_003947729.1 or WP_015506861.1. Included by getKEGGModelFromOrganism (using HMMs)
- H2O + G10545(n+1) ⇌ alpha-D-Glucose + G10545(n) in the system. R06199 (EC 3.2.1.3, 3.2.1.10), encoded by WP_003947729.1 or WP_003951313.1. Included by getKEGGModelFromOrganism (using HMMs). With undefined stoichiometry reaction
- ATP + CoA + Propanoate ⇌ Diphosphate + AMP + Propanoyl-CoA in the system. Propanoate:CoA ligase (AMP-forming) (EC 6.2.1.1, 6.2.1.17), encoded by WP_015507662.1 or WP_041826607.1 or WP_086014546.1 or WP_003947780.1 or WP_003951701.1. Included by getKEGGModelFromOrganism (using HMMs)
- Propanoyl-CoA + Chenodeoxycholoyl-CoA ⇌ CoA + 3alpha,7alpha-Dihydroxy-5beta-cholestanoyl-CoA in the system. Propanoyl-CoA:acetyl-CoA C-acyltransferase, encoded by WP_003950198.1 or WP_003952132.1 or WP_003950367.1 or WP_008404371.1 or WP_003951579.1 or WP_003948782.1. Included by getKEGGModelFromOrganism (using HMMs). Incomplete reaction
- FAD + 3alpha,7alpha-Dihydroxy-5beta-cholestanoyl-CoA ⇌ FADH2 + 3alpha,7alpha-Dihydroxy-5beta-cholest-24-enoyl-CoA in the system. rxn03129 (EC 1.3.99.-), encoded by WP_003948164.1 or WP_003946789.1 or WP_003950076.1. Included by getKEGGModelFromOrganism (using HMMs)
- H2O + 2 NAD+ + L-Histidinol → 2 NADH + 2 H+ + L-Histidine in the system. L-histidinol:NAD+ oxidoreductase (EC 1.1.1.23), encoded by WP_003947551.1. Included by getKEGGModelFromOrganism (using HMMs)
- H2O + NADP+ + L-Valine ⇌ NADPH + Ammonia + H+ + 3-Methyl-2-oxobutanoic acid in the system. L-valine:NADP+ oxidoreductase (deaminating) (EC 1.4.1.8), encoded by WP_003949539.1. Included by getKEGGModelFromOrganism (using HMMs)
- 3-Methyl-2-oxobutanoic acid + Enzyme N6-(lipoyl)lysine ⇌ CO2 + [Dihydrolipoyllysine-residue (2-methylpropanoyl)transferase] S-(2-methylpropanoyl)dihydrolipoyllysine in the system. 3-methyl-2-oxobutanoate:[dihydrolipoyllysine-residue (2-methylpropanoyl)transferase] lipoyllysine 2-oxidoreductase (decarboxylating, acceptor-2-methylpropanoylating) (EC 1.2.4.4), encoded by WP_106428979.1 or WP_003949324.1 or WP_003949323.1 or WP_003949310.1 or WP_003951744.1. Included by getKEGGModelFromOrganism (using HMMs)
- Citrate ⇌ Isocitrate in the system. citrate hydroxymutase (EC 4.2.1.3), encoded by WP_003951564.1. Included by getKEGGModelFromOrganism (using HMMs)
- NADP+ + Acyl-[acyl-carrier protein] ⇌ NADPH + H+ + trans-2,3-Dehydroacyl-[acyl-carrier protein] in the system. acyl-[acyl-carrier protein]:NADP+ oxidoreductase (EC 1.3.1.10, 1.3.1.39, 1.3.1.104), encoded by WP_015506942.1 or WP_003947914.1 or WP_003946586.1 or WP_003947376.1. Included by getKEGGModelFromOrganism (using HMMs)
- NAD+ + Dihydrolipoamide ⇌ NADH + H+ + Lipoamide in the system. Dihydrolipoamide:NAD+ oxidoreductase (EC 1.8.1.4), encoded by WP_003951668.1 or WP_008411127.1 or WP_003947675.1 or WP_003946713.1. Included by getKEGGModelFromOrganism (using HMMs)
- (R,R)-Tartaric acid ⇌ CO2 + D-Glycerate in the system. (R,R)-tartrate carboxy-lyase (D-glycerate-forming) (EC 4.1.1.73), encoded by WP_003951041.1. Included by getKEGGModelFromOrganism (using HMMs)
- NADP+ + (3R)-3-Hydroxyacyl-CoA ⇌ NADPH + H+ + 3-Oxoacyl-CoA in the system. (3R)-3-hydroxyacyl-CoA:NADP+ oxidoreductase (EC 1.1.1.36), encoded by WP_015506940.1 or WP_003951344.1 or WP_003947377.1 or WP_003946894.1 or WP_003948545.1. Included by getKEGGModelFromOrganism (using HMMs)
- H2O + N-Acyl-D-amino acid ⇌ Carboxylate + D-Amino acid in the system. N-acyl-D-amino acid amidohydrolase (EC 3.5.1.81), encoded by WP_003948304.1. Included by getKEGGModelFromOrganism (using HMMs)
- H2O + Monocarboxylic acid amide ⇌ Ammonia + Carboxylate in the system. Monocarboxylic acid amide amidohydrolase (EC 3.5.1.4), encoded by WP_015507248.1 or WP_003946899.1 or WP_003951485.1. Included by getKEGGModelFromOrganism (using HMMs)
- Aldoxime ⇌ H2O + Nitrile in the system. Acetaldehyde oxime hydro-lyase (EC 4.99.1.5), encoded by WP_003950976.1. Included by getKEGGModelFromOrganism (using HMMs)
- H2O + NAD+ + 2-Propynal ⇌ NADH + H+ + Propynoate in the system. 2-Propyn-1-al:NAD+ oxidoreductase (EC 1.2.1.3), encoded by WP_003948365.1 or WP_003951158.1 or WP_008410488.1 or WP_003951987.1 or WP_003948551.1 or WP_003951171.1. Included by getKEGGModelFromOrganism (using HMMs)
- dTDP-glucose ⇌ dTDP-galactose in the system. dTDPglucose 4-epimerase (EC 5.1.3.2), encoded by WP_003950277.1 or WP_015507204.1. Included by getKEGGModelFromOrganism (using HMMs)
- NADH + H+ + Vitamin K ⇌ NAD+ + Reduced Vitamin K in the system. NADH:(quinone-acceptor) oxidoreductase (EC 1.6.5.2), encoded by WP_003948697.1 or WP_015506809.1. Included by getKEGGModelFromOrganism (using HMMs)
- Amino acid + Leukotriene C4 ⇌ 5-L-Glutamyl amino acid + Leukotriene D4 in the system. (5-Glutamyl)-peptide:amino-acid 5-glutamyltransferase (EC 2.3.2.2), encoded by WP_015506814.1 or WP_003951869.1. Included by getKEGGModelFromOrganism (using HMMs)
- (S)-3-Methyl-2-oxopentanoic acid + Enzyme N6-(lipoyl)lysine ⇌ CO2 + [Dihydrolipoyllysine-residue (2-methylpropanoyl)transferase] S-(2-methylbutanoyl)dihydrolipoyllysine in the system. (S)-3-Methyl-2-oxopentanoate:[dihydrolipoyllysine-residue (2-methylpropanoyl)transferase] lipoyllysine 2-oxidoreductase (decarboxylating, acceptor-2-methylpropanoylating) (EC 1.2.4.4), encoded by WP_106428979.1 or WP_003949324.1 or WP_003949323.1 or WP_003949310.1 or WP_003951744.1. Included by getKEGGModelFromOrganism (using HMMs)
- NADP+ + (R)-2,3-Dihydroxy-3-methylbutanoate ⇌ NADPH + H+ + (S)-2-Acetolactate in the system. (R)-2,3-dihydroxy-3-methylbutanoate:NADP+ oxidoreductase (isomerizing) (EC 1.1.1.86, 1.1.1.383), encoded by WP_003951029.1. Included by getKEGGModelFromOrganism (using HMMs)
- FAD + 3alpha,7alpha,12alpha-Trihydroxy-5beta-cholestanoyl-CoA ⇌ FADH2 + 3alpha,7alpha,12alpha-Trihydroxy-5beta-cholest-24-enoyl-CoA in the system. rxn03148 (EC 1.3.99.-), encoded by WP_003948164.1 or WP_003946789.1 or WP_003950076.1. Included by getKEGGModelFromOrganism (using HMMs)
- H2O + ATP + L-Selenomethionine ⇌ Orthophosphate + Diphosphate + Se-Adenosylselenomethionine in the system. ATP:L-selenomethione S-adenosyltransferase (EC 2.5.1.6), encoded by WP_010636544.1. Included by getKEGGModelFromOrganism (using HMMs)
- NAD+ + 3alpha,7alpha,26-Trihydroxy-5beta-cholestane ⇌ NADH + H+ + 3alpha,7alpha-Dihydroxy-5beta-cholestan-26-al in the system. rxn03282 (EC 1.1.1.1), encoded by WP_015507862.1. Included by getKEGGModelFromOrganism (using HMMs)
- H2O + NAD+ + 3alpha,7alpha-Dihydroxy-5beta-cholestan-26-al ⇌ NADH + H+ + 3alpha,7alpha-Dihydroxy-5beta-cholestanate in the system. 3alpha,7alpha-Dihydroxy-5beta-cholestan-26-al:NAD+ oxidoreductase (EC 1.2.1.3), encoded by WP_003948365.1 or WP_003951158.1 or WP_008410488.1 or WP_003951987.1 or WP_003948551.1 or WP_003951171.1. Included by getKEGGModelFromOrganism (using HMMs)
- ATP + Adenylylselenate ⇌ ADP + 3'-Phosphoadenylylselenate in the system. ATP:adenylylsulfate 3'-phosphotransferase (EC 2.7.1.25), encoded by WP_003951630.1 or WP_003951628.1. Included by getKEGGModelFromOrganism (using HMMs)
- (5-L-Glutamyl)-peptide + Se-Methyl-L-selenocysteine ⇌ Peptide + gamma-Glutamyl-Se-methylselenocysteine in the system. (5-L-glutamyl)-peptide:Se-Methylselenocysteine 5-glutamyltransferase (EC 2.3.2.2), encoded by WP_015506814.1 or WP_003951869.1. Included by getKEGGModelFromOrganism (using HMMs)
- H2O + Se-Adenosyl-L-selenohomocysteine ⇌ Adenosine + Selenohomocysteine in the system. Se-Adenosylselenohomocysteine hydrolase (EC 3.3.1.1), encoded by WP_003950444.1. Included by getKEGGModelFromOrganism (using HMMs)
- H2O + Cyanoglycoside ⇌ D-Glucose + Cyanohydrin in the system. Cyanoglycoside glucohydrolase (EC 3.2.1.21), encoded by WP_003950380.1 or WP_015507853.1 or WP_003946778.1 or WP_015507759.1 or WP_003947872.1 or WP_003952189.1. Included by getKEGGModelFromOrganism (using HMMs)
- H2O + Sucrose (G00370) ⇌ D-Glucose + D-Fructose in the system. alpha-D-Glucoside glucohydrolase (EC 3.2.1.20, 3.2.1.48), encoded by WP_003947729.1. Included by getKEGGModelFromOrganism (using HMMs)
- H2O + Trehalose 6-phosphate ⇌ D-Glucose + D-Glucose 6-phosphate in the system. alpha,alpha-Trehalose-6-phosphate phosphoglucohydrolase (EC 3.2.1.93, 3.2.1.122), encoded by WP_003947729.1 or WP_003951313.1. Included by getKEGGModelFromOrganism (using HMMs)
- H2O + Lactose (G10504) ⇌ D-Glucose + D-Galactose in the system. Lactose galactohydrolase (EC 3.2.1.23, 3.2.1.108), encoded by WP_015506823.1 or WP_015507144.1. Included by getKEGGModelFromOrganism (using HMMs)
- NADP+ + D-Glucose 6-phosphate ⇌ NADPH + H+ + D-Glucono-1,5-lactone 6-phosphate in the system. D-glucose-6-phosphate:NADP+ 1-oxidoreductase (EC 1.1.1.49, 1.1.1.363), encoded by WP_003947454.1 or WP_003952209.1. Included by getKEGGModelFromOrganism (using HMMs)
- D-Glucose 6-phosphate + ADP-glucose ⇌ ADP + alpha,alpha'-Trehalose 6-phosphate in the system. ADP-alpha-D-glucose:D-glucose-6-phosphate 1-alpha-D-glucosyltransferase (configuration-retaining) (EC 2.4.1.347), encoded by WP_003949952.1. Included by getKEGGModelFromOrganism (using HMMs)
- D-Psicose ⇌ D-Fructose in the system. D-psicose 3-epimerase (EC 5.1.3.30, 5.1.3.31), encoded by WP_003951452.1. Included by getKEGGModelFromOrganism (using HMMs)
- H2O + Crotonoyl-CoA ⇌ 3-Hydroxybutanoyl-CoA in the system. rxn03874 (EC 4.2.1.17), encoded by WP_003952017.1 or WP_003952196.1 or WP_003950965.1 or WP_003948346.1 or WP_003950078.1 or WP_003950197.1 or WP_003952073.1 or WP_003947401.1. Included by getKEGGModelFromOrganism (using HMMs)
- NADP+ + 3-Hydroxybutanoyl-CoA ⇌ NADPH + H+ + Acetoacetyl-CoA in the system. (S)-3-Hydroxybutanoyl-CoA:NADP+ oxidoreductase (EC 1.1.1.157), encoded by WP_015506806.1 or WP_015506735.1 or WP_003950892.1 or WP_003947145.1 or WP_003950196.1. Included by getKEGGModelFromOrganism (using HMMs)
- 2,4,6/3,5-Pentahydroxycyclohexanone ⇌ H2O + D-2,3-Diketo 4-deoxy-epi-inositol in the system. R05659, encoded by WP_003948140.1. Included by getKEGGModelFromOrganism (using HMMs)
- dTDP-4-oxo-6-deoxy-D-glucose ⇌ H2O + dTDP-2,6-dideoxy-D-glycero-hex-2-enos-4-ulose in the system. dTDP-4-dehydro-6-deoxy-alpha-D-glucopyranose hydro-lyase (dTDP-2,6-dideoxy-D-glycero-hex-2-enos-4-ulose-forming) (EC 4.2.1.159), encoded by WP_015506854.1. Included by getKEGGModelFromOrganism (using HMMs)
- dTDP-2,6-dideoxy-D-glycero-hex-2-enos-4-ulose ⇌ dTDP-3,4-dioxo-2,6-dideoxy-D-glucose in the system. R11034 (EC 4.2.1.159), no gene assigned. Included by getKEGGModelFromOrganism (using HMMs). Spontaneous reaction
- NADPH + H+ + 2'-Hydroxybiochanin A ⇌ NADP+ + Ferreirin in the system. ferreirin:NADP+ oxidoreductase (EC 1.3.1.45), encoded by WP_037844284.1. Included by getKEGGModelFromOrganism (using HMMs)
- NADPH + Oxygen + H+ + 2-Hydroxycyclohexan-1-one ⇌ H2O + NADP+ + 1-Oxa-2-oxo-3-hydroxycycloheptane in the system. rxn04472 (EC 1.14.13.22), encoded by WP_003950243.1 or WP_003950399.1. Included by getKEGGModelFromOrganism (using HMMs)
- H2O + 2 Oxygen + Choline ⇌ 2 Hydrogen peroxide + Betaine in the system. choline oxidase (EC 1.1.3.17), encoded by WP_003948488.1. Included by getKEGGModelFromOrganism (using HMMs)
- 2 H2O + trans,trans-Farnesyl diphosphate ⇌ Diphosphate + Acetone + Geosmin in the system. (2E,6E)-farnesyl-diphosphate diphosphate-lyase (adding water;acetone-geosmin-forming) (EC 4.1.99.16, 4.2.3.22), encoded by WP_003951048.1. Included by getKEGGModelFromOrganism (using HMMs)
- UDP-N-acetyl-alpha-D-glucosamine + di-trans,poly-cis-Undecaprenyl phosphate ⇌ UMP + N-Acetyl-D-glucosaminyldiphosphoundecaprenol in the system. UDP-N-acetyl-D-glucosamine:undecaprenyl-phosphate N-acetyl-D-glucosamine phosphotransferase (EC 2.7.8.33), encoded by WP_008409326.1. Included by getKEGGModelFromOrganism (using HMMs)